A KEGG organism pathway
Organism: Brucella suis VBI22 (Prokaryotes > Bacteria > Alphaproteobacteria > Brucella)
Genes are placed on KEGG's reference pathway by orthology. The organism may not use every step.

Reactions
- Phenol => 4-Hydroxybenzoate. 4-Hydroxybenzoate <=> Phenol + CO2 (R01238, EC 4.1.1.61). Catalysed by flavin prenyltransferase: BSVBI22_B0289.
- Crotonoyl-CoA => (S)-3-Hydroxybutanoyl-CoA. (S)-3-Hydroxybutanoyl-CoA <=> Crotonoyl-CoA + H2O (R03026, EC 4.2.1.17). Catalysed by enoyl-CoA hydratase: BSVBI22_A2180, BSVBI22_B0218, BSVBI22_B1078.
- Benzamide => Benzoate. Benzamide + H2O <=> Benzoate + Ammonia (R05590, EC 3.5.1.4). Catalysed by amidase: BSVBI22_B0098, BSVBI22_B1094.

This pathway is Aminobenzoate degradation - Brucella suis VBI22.
KEGG pathway bsv00627
Class: Metabolism > Xenobiotics biodegradation and metabolism
